One subsystem of Enterobacter-Hormaechei (paromita98/RECONSTRUCTION-OF-GENOME-SCALE-METABOLIC-MODEL), a genome-scale metabolic model of Enterobacter hormaechei: 3 reactions and 2 genes.

reaction | equation | compartment | EC | gene rule | PMID
2-deoxy-D-ribose-5-phosphate acetaldehyde-lyase (D-glyceraldehyde-3-phosphate-forming) | deoxyribose-5-phosphate <-> Acetaldehyde + Glyceraldehyde3-phosphate | cytosol | 4.1.2.4 | NZ_CP035385_1_618963_619739 | -
acetaldehyde:NAD+ oxidoreductase (CoA-acetylating) | NAD + CoA + Acetaldehyde <-> H+ + NADH + Acetyl-CoA | cytosol | 1.2.1.10 | NZ_CP035385_1_2650316_2652928 | -
butanal:NAD+ oxidoreductase (CoA-acylating) | NAD + CoA + Butanal <-> H+ + NADH + Butyryl-CoA | cytosol | 1.2.1.10 | NZ_CP035385_1_2650316_2652928 | -

Genes: NZ_CP035385_1_2650316_2652928, NZ_CP035385_1_618963_619739

Subsystem: 2-deoxy-D-ribose degradation I